The Consensus Genome-Scale Metabolic Model of Yeast (hongzhonglu/digital_cell_course): Glycerophospholipid metabolism
Organism: Saccharomyces cerevisiae S288C
103 reactions and 14 genes.

reaction | equation | compartment | EC | gene rule | PMID
glycerol-3-phosphate dehydrogenase (NAD) | dihydroxyacetone phosphate + H+ + NADH → glycerol 3-phosphate + NAD | mitochondrion | 1.1.1.8 | GPD2 [YOL059W] | -
phosphoethanolamine cytidyltransferase | CTP + H+ + O-phosphoethanolamine → CDP-ethanolamine + diphosphate | cytoplasm | 2.7.7.14 | ECT1 [YGR007W] | -
CDP-diacylglycerol synthase (1-16:0, 2-16:1), mitochondrial membrane | phosphatidate (1-16:0, 2-16:1) + CTP + H+ ⇌ diphosphate + CDP-diacylglycerol (1-16:0, 2-16:1) | mitochondrial membrane | 2.7.7.41 | CDS1 [YBR029C] | 22345606
CDP-diacylglycerol synthase (1-16:1, 2-16:1), mitochondrial membrane | CTP + H+ + phosphatidate (1-16:1, 2-16:1) ⇌ diphosphate + CDP-diacylglycerol (1-16:1, 2-16:1) | mitochondrial membrane | 2.7.7.41 | CDS1 [YBR029C] | 22345606
CDP-diacylglycerol synthase (1-18:0, 2-16:1), mitochondrial membrane | CTP + H+ + phosphatidate (1-18:0, 2-16:1) ⇌ diphosphate + CDP-diacylglycerol (1-18:0, 2-16:1) | mitochondrial membrane | 2.7.7.41 | CDS1 [YBR029C] | 22345606
CDP-diacylglycerol synthase (1-18:1, 2-16:1), mitochondrial membrane | CTP + H+ + phosphatidate (1-18:1, 2-16:1) ⇌ diphosphate + CDP-diacylglycerol (1-18:1, 2-16:1) | mitochondrial membrane | 2.7.7.41 | CDS1 [YBR029C] | 22345606
CDP-diacylglycerol synthase (1-16:0, 2-18:1), mitochondrial membrane | CTP + H+ + phosphatidate (1-16:0, 2-18:1) ⇌ diphosphate + CDP-diacylglycerol (1-16:0, 2-18:1) | mitochondrial membrane | 2.7.7.41 | CDS1 [YBR029C] | 22345606
CDP-diacylglycerol synthase (1-16:1, 2-18:1), mitochondrial membrane | CTP + H+ + phosphatidate (1-16:1, 2-18:1) ⇌ diphosphate + CDP-diacylglycerol (1-16:1, 2-18:1) | mitochondrial membrane | 2.7.7.41 | CDS1 [YBR029C] | 22345606
lysoPI acyltransferase (1-18:0, 2-16:1), ER membrane | stearoyl-CoA + sn-2-acyl-1-lysophosphatidylinositol (16:1) ⇌ coenzyme A + 1-phosphatidyl-1D-myo-inositol (1-18:0, 2-16:1) | endoplasmic reticulum membrane | 2.3.-.- | CST26 [YBR042C] | 22345606
lysoPI acyltransferase (1-18:0, 2-18:1), ER membrane | stearoyl-CoA + sn-2-acyl-1-lysophosphatidylinositol (18:1) ⇌ coenzyme A + 1-phosphatidyl-1D-myo-inositol (1-18:0, 2-18:1) | endoplasmic reticulum membrane | 2.3.-.- | CST26 [YBR042C] | 22345606
PS decarboxylase (1-16:0, 2-16:1), mitochondrial membrane | phosphatidyl-L-serine (1-16:0, 2-16:1) → carbon dioxide + phosphatidylethanolamine (1-16:0, 2-16:1) | mitochondrial membrane | 4.1.1.65 | PSD1 [YNL169C] | 22345606
PS decarboxylase (1-16:1, 2-16:1), mitochondrial membrane | phosphatidyl-L-serine (1-16:1, 2-16:1) → carbon dioxide + phosphatidylethanolamine (1-16:1, 2-16:1) | mitochondrial membrane | 4.1.1.65 | PSD1 [YNL169C] | 22345606
PS decarboxylase (1-18:0, 2-16:1), mitochondrial membrane | phosphatidyl-L-serine (1-18:0, 2-16:1) → carbon dioxide + phosphatidylethanolamine (1-18:0, 2-16:1) | mitochondrial membrane | 4.1.1.65 | PSD1 [YNL169C] | 22345606
PS decarboxylase (1-18:1, 2-16:1), mitochondrial membrane | phosphatidyl-L-serine (1-18:1, 2-16:1) → carbon dioxide + phosphatidylethanolamine (1-18:1, 2-16:1) | mitochondrial membrane | 4.1.1.65 | PSD1 [YNL169C] | 22345606
PS decarboxylase (1-16:0, 2-18:1), mitochondrial membrane | phosphatidyl-L-serine (1-16:0, 2-18:1) → carbon dioxide + phosphatidylethanolamine (1-16:0, 2-18:1) | mitochondrial membrane | 4.1.1.65 | PSD1 [YNL169C] | 22345606
PS decarboxylase (1-16:1, 2-18:1), mitochondrial membrane | phosphatidyl-L-serine (1-16:1, 2-18:1) → carbon dioxide + phosphatidylethanolamine (1-16:1, 2-18:1) | mitochondrial membrane | 4.1.1.65 | PSD1 [YNL169C] | 22345606
PS decarboxylase (1-18:0, 2-18:1), mitochondrial membrane | phosphatidyl-L-serine (1-18:0, 2-18:1) → carbon dioxide + phosphatidylethanolamine (1-18:0, 2-18:1) | mitochondrial membrane | 4.1.1.65 | PSD1 [YNL169C] | 22345606
PS decarboxylase (1-18:1, 2-18:1), mitochondrial membrane | phosphatidyl-L-serine (1-18:1, 2-18:1) → carbon dioxide + phosphatidylethanolamine (1-18:1, 2-18:1) | mitochondrial membrane | 4.1.1.65 | PSD1 [YNL169C] | 22345606
DAG kinase (1-16:0, 2-16:1), ER membrane | H+ + diglyceride (1-16:0, 2-16:1) + CTP → phosphatidate (1-16:0, 2-16:1) + CDP | endoplasmic reticulum membrane | 2.7.1.174 | DGK1 [YOR311C] | 22345606
CDP-diacylglycerol synthase (1-16:0, 2-16:1), ER membrane | H+ + phosphatidate (1-16:0, 2-16:1) + CTP ⇌ diphosphate + CDP-diacylglycerol (1-16:0, 2-16:1) | endoplasmic reticulum membrane | 2.7.7.41 | CDS1 [YBR029C] | 22345606
PS synthase (1-16:0, 2-16:1), ER membrane | CDP-diacylglycerol (1-16:0, 2-16:1) + L-serine → 2 H+ + CMP + phosphatidyl-L-serine (1-16:0, 2-16:1) | endoplasmic reticulum membrane | 2.7.8.8 | CHO1 [YER026C] | 22345606
DAG kinase (1-16:1, 2-16:1), ER membrane | H+ + diglyceride (1-16:1, 2-16:1) + CTP → phosphatidate (1-16:1, 2-16:1) + CDP | endoplasmic reticulum membrane | 2.7.1.174 | DGK1 [YOR311C] | 22345606
CDP-diacylglycerol synthase (1-16:1, 2-16:1), ER membrane | H+ + phosphatidate (1-16:1, 2-16:1) + CTP ⇌ diphosphate + CDP-diacylglycerol (1-16:1, 2-16:1) | endoplasmic reticulum membrane | 2.7.7.41 | CDS1 [YBR029C] | 22345606
PS synthase (1-16:1, 2-16:1), ER membrane | CDP-diacylglycerol (1-16:1, 2-16:1) + L-serine → 2 H+ + CMP + phosphatidyl-L-serine (1-16:1, 2-16:1) | endoplasmic reticulum membrane | 2.7.8.8 | CHO1 [YER026C] | 22345606
DAG kinase (1-18:0, 2-16:1), ER membrane | H+ + diglyceride (1-18:0, 2-16:1) + CTP → phosphatidate (1-18:0, 2-16:1) + CDP | endoplasmic reticulum membrane | 2.7.1.174 | DGK1 [YOR311C] | 22345606
CDP-diacylglycerol synthase (1-18:0, 2-16:1), ER membrane | H+ + phosphatidate (1-18:0, 2-16:1) + CTP ⇌ diphosphate + CDP-diacylglycerol (1-18:0, 2-16:1) | endoplasmic reticulum membrane | 2.7.7.41 | CDS1 [YBR029C] | 22345606
PS synthase (1-18:0, 2-16:1), ER membrane | CDP-diacylglycerol (1-18:0, 2-16:1) + L-serine → 2 H+ + CMP + phosphatidyl-L-serine (1-18:0, 2-16:1) | endoplasmic reticulum membrane | 2.7.8.8 | CHO1 [YER026C] | 22345606
DAG kinase (1-18:1, 2-16:1), ER membrane | H+ + diglyceride (1-18:1, 2-16:1) + CTP → phosphatidate (1-18:1, 2-16:1) + CDP | endoplasmic reticulum membrane | 2.7.1.174 | DGK1 [YOR311C] | 22345606
CDP-diacylglycerol synthase (1-18:1, 2-16:1), ER membrane | H+ + phosphatidate (1-18:1, 2-16:1) + CTP ⇌ diphosphate + CDP-diacylglycerol (1-18:1, 2-16:1) | endoplasmic reticulum membrane | 2.7.7.41 | CDS1 [YBR029C] | 22345606
DAG kinase (1-16:0, 2-18:1), ER membrane | H+ + diglyceride (1-16:0, 2-18:1) + CTP → phosphatidate (1-16:0, 2-18:1) + CDP | endoplasmic reticulum membrane | 2.7.1.174 | DGK1 [YOR311C] | 22345606
CDP-diacylglycerol synthase (1-16:0, 2-18:1), ER membrane | H+ + phosphatidate (1-16:0, 2-18:1) + CTP ⇌ diphosphate + CDP-diacylglycerol (1-16:0, 2-18:1) | endoplasmic reticulum membrane | 2.7.7.41 | CDS1 [YBR029C] | 22345606
PS synthase (1-16:0, 2-18:1), ER membrane | CDP-diacylglycerol (1-16:0, 2-18:1) + L-serine → 2 H+ + CMP + phosphatidyl-L-serine (1-16:0, 2-18:1) | endoplasmic reticulum membrane | 2.7.8.8 | CHO1 [YER026C] | 22345606
DAG kinase (1-16:1, 2-18:1), ER membrane | H+ + diglyceride (1-16:1, 2-18:1) + CTP → phosphatidate (1-16:1, 2-18:1) + CDP | endoplasmic reticulum membrane | 2.7.1.174 | DGK1 [YOR311C] | 22345606
CDP-diacylglycerol synthase (1-16:1, 2-18:1), ER membrane | H+ + phosphatidate (1-16:1, 2-18:1) + CTP ⇌ diphosphate + CDP-diacylglycerol (1-16:1, 2-18:1) | endoplasmic reticulum membrane | 2.7.7.41 | CDS1 [YBR029C] | 22345606
PS synthase (1-16:1, 2-18:1), ER membrane | CDP-diacylglycerol (1-16:1, 2-18:1) + L-serine → 2 H+ + CMP + phosphatidyl-L-serine (1-16:1, 2-18:1) | endoplasmic reticulum membrane | 2.7.8.8 | CHO1 [YER026C] | 22345606
DAG kinase (1-18:0, 2-18:1), ER membrane | H+ + diglyceride (1-18:0, 2-18:1) + CTP → phosphatidate (1-18:0, 2-18:1) + CDP | endoplasmic reticulum membrane | 2.7.1.174 | DGK1 [YOR311C] | 22345606
CDP-diacylglycerol synthase (1-18:0, 2-18:1), ER membrane | H+ + phosphatidate (1-18:0, 2-18:1) + CTP ⇌ diphosphate + CDP-diacylglycerol (1-18:0, 2-18:1) | endoplasmic reticulum membrane | 2.7.7.41 | CDS1 [YBR029C] | 22345606
PS synthase (1-18:0, 2-18:1), ER membrane | CDP-diacylglycerol (1-18:0, 2-18:1) + L-serine → 2 H+ + CMP + phosphatidyl-L-serine (1-18:0, 2-18:1) | endoplasmic reticulum membrane | 2.7.8.8 | CHO1 [YER026C] | 22345606
DAG kinase (1-18:1, 2-18:1), ER membrane | H+ + diglyceride (1-18:1, 2-18:1) + CTP → phosphatidate (1-18:1, 2-18:1) + CDP | endoplasmic reticulum membrane | 2.7.1.174 | DGK1 [YOR311C] | 22345606
CDP-diacylglycerol synthase (1-18:1, 2-18:1), ER membrane | H+ + phosphatidate (1-18:1, 2-18:1) + CTP ⇌ diphosphate + CDP-diacylglycerol (1-18:1, 2-18:1) | endoplasmic reticulum membrane | 2.7.7.41 | CDS1 [YBR029C] | 22345606
ethanolaminephosphotransferase (1-16:0, 2-16:1), ER membrane | diglyceride (1-16:0, 2-16:1) + CDP-ethanolamine → H+ + CMP + phosphatidylethanolamine (1-16:0, 2-16:1) | endoplasmic reticulum membrane | 2.7.8.1, 2.7.8.2 | EPT1 [YHR123W] | 22345606
PE methyltransferase (1-16:0, 2-16:1), ER membrane | phosphatidylethanolamine (1-16:0, 2-16:1) + S-adenosyl-L-methionine → H+ + S-adenosyl-L-homocysteine + phosphatidyl-N-methylethanolamine (1-16:0, 2-16:1) | endoplasmic reticulum membrane | 2.1.1.17, 2.1.1.71 | CHO2 [YGR157W] or OPI3 [YJR073C] | 22345606
phosphatidyl-N-methylethanolamine methyltransferase (1-16:0, 2-16:1), ER membrane | S-adenosyl-L-methionine + phosphatidyl-N-methylethanolamine (1-16:0, 2-16:1) → H+ + S-adenosyl-L-homocysteine + phosphatidyl-N,N-dimethylethanolamine (1-16:0, 2-16:1) | endoplasmic reticulum membrane | 2.1.1.17, 2.1.1.71 | OPI3 [YJR073C] | 22345606
phosphatidyl-N,N-dimethylethanolamine methyltransferase (1-16:0, 2-16:1), ER membrane | S-adenosyl-L-methionine + phosphatidyl-N,N-dimethylethanolamine (1-16:0, 2-16:1) → H+ + S-adenosyl-L-homocysteine + phosphatidylcholine (1-16:0, 2-16:1) | endoplasmic reticulum membrane | 2.1.1.17, 2.1.1.71 | OPI3 [YJR073C] | 22345606
ethanolaminephosphotransferase (1-16:1, 2-16:1), ER membrane | diglyceride (1-16:1, 2-16:1) + CDP-ethanolamine → H+ + CMP + phosphatidylethanolamine (1-16:1, 2-16:1) | endoplasmic reticulum membrane | 2.7.8.1, 2.7.8.2 | EPT1 [YHR123W] | 22345606
PE methyltransferase (1-16:1, 2-16:1), ER membrane | S-adenosyl-L-methionine + phosphatidylethanolamine (1-16:1, 2-16:1) → H+ + S-adenosyl-L-homocysteine + phosphatidyl-N-methylethanolamine (1-16:1, 2-16:1) | endoplasmic reticulum membrane | 2.1.1.17, 2.1.1.71 | CHO2 [YGR157W] or OPI3 [YJR073C] | 22345606
phosphatidyl-N-methylethanolamine methyltransferase (1-16:1, 2-16:1), ER membrane | S-adenosyl-L-methionine + phosphatidyl-N-methylethanolamine (1-16:1, 2-16:1) → H+ + S-adenosyl-L-homocysteine + phosphatidyl-N,N-dimethylethanolamine (1-16:1, 2-16:1) | endoplasmic reticulum membrane | 2.1.1.17, 2.1.1.71 | OPI3 [YJR073C] | 22345606
phosphatidyl-N,N-dimethylethanolamine methyltransferase (1-16:1, 2-16:1), ER membrane | S-adenosyl-L-methionine + phosphatidyl-N,N-dimethylethanolamine (1-16:1, 2-16:1) → H+ + S-adenosyl-L-homocysteine + phosphatidylcholine (1-16:1, 2-16:1) | endoplasmic reticulum membrane | 2.1.1.17, 2.1.1.71 | OPI3 [YJR073C] | 22345606
ethanolaminephosphotransferase (1-18:0, 2-16:1), ER membrane | diglyceride (1-18:0, 2-16:1) + CDP-ethanolamine → H+ + CMP + phosphatidylethanolamine (1-18:0, 2-16:1) | endoplasmic reticulum membrane | 2.7.8.1, 2.7.8.2 | EPT1 [YHR123W] | 22345606
PE methyltransferase (1-18:0, 2-16:1), ER membrane | S-adenosyl-L-methionine + phosphatidylethanolamine (1-18:0, 2-16:1) → H+ + S-adenosyl-L-homocysteine + phosphatidyl-N-methylethanolamine (1-18:0, 2-16:1) | endoplasmic reticulum membrane | 2.1.1.17, 2.1.1.71 | CHO2 [YGR157W] or OPI3 [YJR073C] | 22345606
phosphatidyl-N-methylethanolamine methyltransferase (1-18:0, 2-16:1), ER membrane | S-adenosyl-L-methionine + phosphatidyl-N-methylethanolamine (1-18:0, 2-16:1) → H+ + S-adenosyl-L-homocysteine + phosphatidyl-N,N-dimethylethanolamine (1-18:0, 2-16:1) | endoplasmic reticulum membrane | 2.1.1.17, 2.1.1.71 | OPI3 [YJR073C] | 22345606
phosphatidyl-N,N-dimethylethanolamine methyltransferase (1-18:0, 2-16:1), ER membrane | S-adenosyl-L-methionine + phosphatidyl-N,N-dimethylethanolamine (1-18:0, 2-16:1) → H+ + S-adenosyl-L-homocysteine + phosphatidylcholine (1-18:0, 2-16:1) | endoplasmic reticulum membrane | 2.1.1.17, 2.1.1.71 | OPI3 [YJR073C] | 22345606
ethanolaminephosphotransferase (1-18:1, 2-16:1), ER membrane | diglyceride (1-18:1, 2-16:1) + CDP-ethanolamine → H+ + CMP + phosphatidylethanolamine (1-18:1, 2-16:1) | endoplasmic reticulum membrane | 2.7.8.1, 2.7.8.2 | EPT1 [YHR123W] | 22345606
PE methyltransferase (1-18:1, 2-16:1), ER membrane | S-adenosyl-L-methionine + phosphatidylethanolamine (1-18:1, 2-16:1) → H+ + S-adenosyl-L-homocysteine + phosphatidyl-N-methylethanolamine (1-18:1, 2-16:1) | endoplasmic reticulum membrane | 2.1.1.17, 2.1.1.71 | CHO2 [YGR157W] or OPI3 [YJR073C] | 22345606
phosphatidyl-N-methylethanolamine methyltransferase (1-18:1, 2-16:1), ER membrane | S-adenosyl-L-methionine + phosphatidyl-N-methylethanolamine (1-18:1, 2-16:1) → H+ + S-adenosyl-L-homocysteine + phosphatidyl-N,N-dimethylethanolamine (1-18:1, 2-16:1) | endoplasmic reticulum membrane | 2.1.1.17, 2.1.1.71 | OPI3 [YJR073C] | 22345606
phosphatidyl-N,N-dimethylethanolamine methyltransferase (1-18:1, 2-16:1), ER membrane | S-adenosyl-L-methionine + phosphatidyl-N,N-dimethylethanolamine (1-18:1, 2-16:1) → H+ + S-adenosyl-L-homocysteine + phosphatidylcholine (1-18:1, 2-16:1) | endoplasmic reticulum membrane | 2.1.1.17, 2.1.1.71 | OPI3 [YJR073C] | 22345606
ethanolaminephosphotransferase (1-16:0, 2-18:1), ER membrane | diglyceride (1-16:0, 2-18:1) + CDP-ethanolamine → H+ + CMP + phosphatidylethanolamine (1-16:0, 2-18:1) | endoplasmic reticulum membrane | 2.7.8.1, 2.7.8.2 | EPT1 [YHR123W] | 22345606
PE methyltransferase (1-16:0, 2-18:1), ER membrane | S-adenosyl-L-methionine + phosphatidylethanolamine (1-16:0, 2-18:1) → H+ + S-adenosyl-L-homocysteine + phosphatidyl-N-methylethanolamine (1-16:0, 2-18:1) | endoplasmic reticulum membrane | 2.1.1.17, 2.1.1.71 | CHO2 [YGR157W] or OPI3 [YJR073C] | 22345606
phosphatidyl-N-methylethanolamine methyltransferase (1-16:0, 2-18:1), ER membrane | S-adenosyl-L-methionine + phosphatidyl-N-methylethanolamine (1-16:0, 2-18:1) → H+ + S-adenosyl-L-homocysteine + phosphatidyl-N,N-dimethylethanolamine (1-16:0, 2-18:1) | endoplasmic reticulum membrane | 2.1.1.17, 2.1.1.71 | OPI3 [YJR073C] | 22345606
phosphatidyl-N,N-dimethylethanolamine methyltransferase (1-16:0, 2-18:1), ER membrane | S-adenosyl-L-methionine + phosphatidyl-N,N-dimethylethanolamine (1-16:0, 2-18:1) → H+ + S-adenosyl-L-homocysteine + phosphatidylcholine (1-16:0, 2-18:1) | endoplasmic reticulum membrane | 2.1.1.17, 2.1.1.71 | OPI3 [YJR073C] | 22345606
ethanolaminephosphotransferase (1-16:1, 2-18:1), ER membrane | diglyceride (1-16:1, 2-18:1) + CDP-ethanolamine → H+ + CMP + phosphatidylethanolamine (1-16:1, 2-18:1) | endoplasmic reticulum membrane | 2.7.8.1, 2.7.8.2 | EPT1 [YHR123W] | 22345606
PE methyltransferase (1-16:1, 2-18:1), ER membrane | S-adenosyl-L-methionine + phosphatidylethanolamine (1-16:1, 2-18:1) → H+ + S-adenosyl-L-homocysteine + phosphatidyl-N-methylethanolamine (1-16:1, 2-18:1) | endoplasmic reticulum membrane | 2.1.1.17, 2.1.1.71 | CHO2 [YGR157W] or OPI3 [YJR073C] | 22345606
phosphatidyl-N-methylethanolamine methyltransferase (1-16:1, 2-18:1), ER membrane | S-adenosyl-L-methionine + phosphatidyl-N-methylethanolamine (1-16:1, 2-18:1) → H+ + S-adenosyl-L-homocysteine + phosphatidyl-N,N-dimethylethanolamine (1-16:1, 2-18:1) | endoplasmic reticulum membrane | 2.1.1.17, 2.1.1.71 | OPI3 [YJR073C] | 22345606
phosphatidyl-N,N-dimethylethanolamine methyltransferase (1-16:1, 2-18:1), ER membrane | S-adenosyl-L-methionine + phosphatidyl-N,N-dimethylethanolamine (1-16:1, 2-18:1) → H+ + S-adenosyl-L-homocysteine + phosphatidylcholine (1-16:1, 2-18:1) | endoplasmic reticulum membrane | 2.1.1.17, 2.1.1.71 | OPI3 [YJR073C] | 22345606
ethanolaminephosphotransferase (1-18:0, 2-18:1), ER membrane | diglyceride (1-18:0, 2-18:1) + CDP-ethanolamine → H+ + CMP + phosphatidylethanolamine (1-18:0, 2-18:1) | endoplasmic reticulum membrane | 2.7.8.1, 2.7.8.2 | EPT1 [YHR123W] | 22345606
PE methyltransferase (1-18:0, 2-18:1), ER membrane | S-adenosyl-L-methionine + phosphatidylethanolamine (1-18:0, 2-18:1) → H+ + S-adenosyl-L-homocysteine + phosphatidyl-N-methylethanolamine (1-18:0, 2-18:1) | endoplasmic reticulum membrane | 2.1.1.17, 2.1.1.71 | CHO2 [YGR157W] or OPI3 [YJR073C] | 22345606
phosphatidyl-N-methylethanolamine methyltransferase (1-18:0, 2-18:1), ER membrane | S-adenosyl-L-methionine + phosphatidyl-N-methylethanolamine (1-18:0, 2-18:1) → H+ + S-adenosyl-L-homocysteine + phosphatidyl-N,N-dimethylethanolamine (1-18:0, 2-18:1) | endoplasmic reticulum membrane | 2.1.1.17, 2.1.1.71 | OPI3 [YJR073C] | 22345606
phosphatidyl-N,N-dimethylethanolamine methyltransferase (1-18:0, 2-18:1), ER membrane | S-adenosyl-L-methionine + phosphatidyl-N,N-dimethylethanolamine (1-18:0, 2-18:1) → H+ + S-adenosyl-L-homocysteine + phosphatidylcholine (1-18:0, 2-18:1) | endoplasmic reticulum membrane | 2.1.1.17, 2.1.1.71 | OPI3 [YJR073C] | 22345606
ethanolaminephosphotransferase (1-18:1, 2-18:1), ER membrane | diglyceride (1-18:1, 2-18:1) + CDP-ethanolamine → H+ + CMP + phosphatidylethanolamine (1-18:1, 2-18:1) | endoplasmic reticulum membrane | 2.7.8.1, 2.7.8.2 | EPT1 [YHR123W] | 22345606
PE methyltransferase (1-18:1, 2-18:1), ER membrane | S-adenosyl-L-methionine + phosphatidylethanolamine (1-18:1, 2-18:1) → H+ + S-adenosyl-L-homocysteine + phosphatidyl-N-methylethanolamine (1-18:1, 2-18:1) | endoplasmic reticulum membrane | 2.1.1.17, 2.1.1.71 | CHO2 [YGR157W] or OPI3 [YJR073C] | 22345606
phosphatidyl-N-methylethanolamine methyltransferase (1-18:1, 2-18:1), ER membrane | S-adenosyl-L-methionine + phosphatidyl-N-methylethanolamine (1-18:1, 2-18:1) → H+ + S-adenosyl-L-homocysteine + phosphatidyl-N,N-dimethylethanolamine (1-18:1, 2-18:1) | endoplasmic reticulum membrane | 2.1.1.17, 2.1.1.71 | OPI3 [YJR073C] | 22345606
phosphatidyl-N,N-dimethylethanolamine methyltransferase (1-18:1, 2-18:1), ER membrane | S-adenosyl-L-methionine + phosphatidyl-N,N-dimethylethanolamine (1-18:1, 2-18:1) → H+ + S-adenosyl-L-homocysteine + phosphatidylcholine (1-18:1, 2-18:1) | endoplasmic reticulum membrane | 2.1.1.17, 2.1.1.71 | OPI3 [YJR073C] | 22345606
cholinephosphotransferase (1-16:0, 2-16:1), ER membrane | diglyceride (1-16:0, 2-16:1) + CDP-choline → H+ + CMP + phosphatidylcholine (1-16:0, 2-16:1) | endoplasmic reticulum membrane | 2.7.8.1, 2.7.8.2 | EPT1 [YHR123W] or CPT1 [YNL130C] | 22345606
cholinephosphotransferase (1-16:1, 2-16:1), ER membrane | diglyceride (1-16:1, 2-16:1) + CDP-choline → H+ + CMP + phosphatidylcholine (1-16:1, 2-16:1) | endoplasmic reticulum membrane | 2.7.8.1, 2.7.8.2 | EPT1 [YHR123W] or CPT1 [YNL130C] | 22345606
cholinephosphotransferase (1-18:0, 2-16:1), ER membrane | diglyceride (1-18:0, 2-16:1) + CDP-choline → H+ + CMP + phosphatidylcholine (1-18:0, 2-16:1) | endoplasmic reticulum membrane | 2.7.8.1, 2.7.8.2 | EPT1 [YHR123W] or CPT1 [YNL130C] | 22345606
cholinephosphotransferase (1-18:1, 2-16:1), ER membrane | diglyceride (1-18:1, 2-16:1) + CDP-choline → H+ + CMP + phosphatidylcholine (1-18:1, 2-16:1) | endoplasmic reticulum membrane | 2.7.8.1, 2.7.8.2 | EPT1 [YHR123W] or CPT1 [YNL130C] | 22345606
cholinephosphotransferase (1-16:0, 2-18:1), ER membrane | diglyceride (1-16:0, 2-18:1) + CDP-choline → H+ + CMP + phosphatidylcholine (1-16:0, 2-18:1) | endoplasmic reticulum membrane | 2.7.8.1, 2.7.8.2 | EPT1 [YHR123W] or CPT1 [YNL130C] | 22345606
cholinephosphotransferase (1-16:1, 2-18:1), ER membrane | diglyceride (1-16:1, 2-18:1) + CDP-choline → H+ + CMP + phosphatidylcholine (1-16:1, 2-18:1) | endoplasmic reticulum membrane | 2.7.8.1, 2.7.8.2 | EPT1 [YHR123W] or CPT1 [YNL130C] | 22345606
cholinephosphotransferase (1-18:0, 2-18:1), ER membrane | diglyceride (1-18:0, 2-18:1) + CDP-choline → H+ + CMP + phosphatidylcholine (1-18:0, 2-18:1) | endoplasmic reticulum membrane | 2.7.8.1, 2.7.8.2 | EPT1 [YHR123W] or CPT1 [YNL130C] | 22345606
cholinephosphotransferase (1-18:1, 2-18:1), ER membrane | diglyceride (1-18:1, 2-18:1) + CDP-choline → H+ + CMP + phosphatidylcholine (1-18:1, 2-18:1) | endoplasmic reticulum membrane | 2.7.8.1, 2.7.8.2 | EPT1 [YHR123W] or CPT1 [YNL130C] | 22345606
lysoPC acyltransferase (1-16:0, 2-16:1), mitochondrial membrane | 1-acylglycerophosphocholine (16:0) + palmitoleoyl-CoA(4-) → phosphatidylcholine (1-16:0, 2-16:1) + coenzyme A | mitochondrial membrane | - | - | -
lysoPC acyltransferase (1-16:0, 2-18:1), mitochondrial membrane | 1-acylglycerophosphocholine (16:0) + oleoyl-CoA → phosphatidylcholine (1-16:0, 2-18:1) + coenzyme A | mitochondrial membrane | - | - | -
lysoPC acyltransferase (1-16:1, 2-16:1), mitochondrial membrane | 1-acylglycerophosphocholine (16:1) + palmitoleoyl-CoA(4-) → phosphatidylcholine (1-16:1, 2-16:1) + coenzyme A | mitochondrial membrane | - | - | -
lysoPC acyltransferase (1-16:1, 2-18:1), mitochondrial membrane | 1-acylglycerophosphocholine (16:1) + oleoyl-CoA → phosphatidylcholine (1-16:1, 2-18:1) + coenzyme A | mitochondrial membrane | - | - | -
lysoPC acyltransferase (1-18:0, 2-16:1), mitochondrial membrane | 1-acylglycerophosphocholine (18:0) + palmitoleoyl-CoA(4-) → phosphatidylcholine (1-18:0, 2-16:1) + coenzyme A | mitochondrial membrane | - | - | -
lysoPC acyltransferase (1-18:0, 2-18:1), mitochondrial membrane | 1-acylglycerophosphocholine (18:0) + oleoyl-CoA → phosphatidylcholine (1-18:0, 2-18:1) + coenzyme A | mitochondrial membrane | - | - | -
lysoPC acyltransferase (1-18:1, 2-16:1), mitochondrial membrane | 1-acylglycerophosphocholine (18:1) + palmitoleoyl-CoA(4-) → phosphatidylcholine (1-18:1, 2-16:1) + coenzyme A | mitochondrial membrane | - | - | -
lysoPC acyltransferase (1-18:1, 2-18:1), mitochondrial membrane | 1-acylglycerophosphocholine (18:1) + oleoyl-CoA → phosphatidylcholine (1-18:1, 2-18:1) + coenzyme A | mitochondrial membrane | - | - | -
PG phospholipase C (1-16:0, 2-16:1), mitochondrial membrane | H2O + phosphatidylglycerol (1-16:0, 2-16:1) → 2 H+ + glycerol 3-phosphate + diglyceride (1-16:0, 2-16:1) | mitochondrial membrane | 3.1.4.- | PGC1 [YPL206C] | 22345606
PG phospholipase C (1-16:1, 2-16:1), mitochondrial membrane | H2O + phosphatidylglycerol (1-16:1, 2-16:1) → 2 H+ + glycerol 3-phosphate + diglyceride (1-16:1, 2-16:1) | mitochondrial membrane | 3.1.4.- | PGC1 [YPL206C] | 22345606
PG phospholipase C (1-18:0, 2-16:1), mitochondrial membrane | H2O + phosphatidylglycerol (1-18:0, 2-16:1) → 2 H+ + glycerol 3-phosphate + diglyceride (1-18:0, 2-16:1) | mitochondrial membrane | 3.1.4.- | PGC1 [YPL206C] | 22345606
PG phospholipase C (1-18:1, 2-16:1), mitochondrial membrane | H2O + phosphatidylglycerol (1-18:1, 2-16:1) → 2 H+ + glycerol 3-phosphate + diglyceride (1-18:1, 2-16:1) | mitochondrial membrane | 3.1.4.- | PGC1 [YPL206C] | 22345606
PG phospholipase C (1-16:0, 2-18:1), mitochondrial membrane | H2O + phosphatidylglycerol (1-16:0, 2-18:1) → 2 H+ + glycerol 3-phosphate + diglyceride (1-16:0, 2-18:1) | mitochondrial membrane | 3.1.4.- | PGC1 [YPL206C] | 22345606
PG phospholipase C (1-16:1, 2-18:1), mitochondrial membrane | H2O + phosphatidylglycerol (1-16:1, 2-18:1) → 2 H+ + glycerol 3-phosphate + diglyceride (1-16:1, 2-18:1) | mitochondrial membrane | 3.1.4.- | PGC1 [YPL206C] | 22345606
PC phospholipase D (1-16:0, 2-16:1), cell envelope | H+ + phosphatidylcholine (1-16:0, 2-16:1) + H2O → choline + phosphatidate (1-16:0, 2-16:1) | cell envelope | 3.1.4.4 | SPO14 [YKR031C] | 22345606
PC phospholipase D (1-16:1, 2-16:1), cell envelope | H+ + H2O + phosphatidylcholine (1-16:1, 2-16:1) → choline + phosphatidate (1-16:1, 2-16:1) | cell envelope | 3.1.4.4 | SPO14 [YKR031C] | 22345606
PC phospholipase D (1-18:0, 2-16:1), cell envelope | H+ + H2O + phosphatidylcholine (1-18:0, 2-16:1) → choline + phosphatidate (1-18:0, 2-16:1) | cell envelope | 3.1.4.4 | SPO14 [YKR031C] | 22345606
PC phospholipase D (1-18:1, 2-16:1), cell envelope | H+ + H2O + phosphatidylcholine (1-18:1, 2-16:1) → choline + phosphatidate (1-18:1, 2-16:1) | cell envelope | 3.1.4.4 | SPO14 [YKR031C] | 22345606
PC phospholipase D (1-16:0, 2-18:1), cell envelope | H+ + H2O + phosphatidylcholine (1-16:0, 2-18:1) → choline + phosphatidate (1-16:0, 2-18:1) | cell envelope | 3.1.4.4 | SPO14 [YKR031C] | 22345606
PC phospholipase D (1-16:1, 2-18:1), cell envelope | H+ + H2O + phosphatidylcholine (1-16:1, 2-18:1) → choline + phosphatidate (1-16:1, 2-18:1) | cell envelope | 3.1.4.4 | SPO14 [YKR031C] | 22345606
PC phospholipase D (1-18:0, 2-18:1), cell envelope | H+ + H2O + phosphatidylcholine (1-18:0, 2-18:1) → choline + phosphatidate (1-18:0, 2-18:1) | cell envelope | 3.1.4.4 | SPO14 [YKR031C] | 22345606
PC phospholipase D (1-18:1, 2-18:1), cell envelope | H+ + H2O + phosphatidylcholine (1-18:1, 2-18:1) → choline + phosphatidate (1-18:1, 2-18:1) | cell envelope | 3.1.4.4 | SPO14 [YKR031C] | 22345606
Putative esterase YMR210W (EC 3.1.1.-) | H2O + 1-oleoyl-sn-glycerol → glycerol + H+ + oleate | cytoplasm | 3.1.1.- | MGL2 [YMR210W] | -

Genes: GPD2, ECT1, CDS1, CHO1, CST26, PSD1, CHO2, OPI3, DGK1, EPT1, CPT1, PGC1, SPO14, MGL2